Transport reactions in Homo sapiens (part 4 of 19)
Subsystem of blankName (QuantitativeBiology/ai-hackathon-humangem), a genome-scale metabolic model of Homo sapiens. It holds 4157 reactions and 563 genes.

- 2 Na+ [extracellular] + 3-dehydro-Lithocholate [extracellular] → 2 Na+ [cytosol] + 3-dehydro-Lithocholate [cytosol]. 3-dehydro-lithocholic acid transport via sodium cotransport, encoded by SLC10A1 or SLC10A2. PMID 25210150, 26579438.
- ATP [cytosol] + H2O [cytosol] + 3-dehydro-Deoxycholate [cytosol] → ADP [cytosol] + H+ [cytosol] + Pi [cytosol] + 3-dehydro-Deoxycholate [extracellular]. 3-dehydro-deoxycholic acid ABC bile acid transporter, encoded by ABCC2 or ABCB11 or ABCC3. PMID 25210150, 26579438.
- 2 Na+ [extracellular] + 3-dehydro-Deoxycholate [extracellular] → 2 Na+ [cytosol] + 3-dehydro-Deoxycholate [cytosol]. 3-dehydro-deoxycholic acid transport via sodium cotransport, encoded by SLC10A1 or SLC10A2. PMID 25210150, 26579438.
- ATP [cytosol] + H2O [cytosol] + 3-Dehydrocholic acid; 3oxo-7alpha,12alpha-Dihydroxy-5beta-cholan-24-oic acid [cytosol] → ADP [cytosol] + H+ [cytosol] + Pi [cytosol] + 3-Dehydrocholic acid; 3oxo-7alpha,12alpha-Dihydroxy-5beta-cholan-24-oic acid [extracellular]. 3-Dehydrocholic acid  ABC bile acid transporter, encoded by ABCC2 or ABCB11 or ABCC3 or ABCC4. PMID 25210150, 26579438, 23506869.
- 2 Na+ [extracellular] + 3-Dehydrocholic acid; 3oxo-7alpha,12alpha-Dihydroxy-5beta-cholan-24-oic acid [extracellular] → 2 Na+ [cytosol] + 3-Dehydrocholic acid; 3oxo-7alpha,12alpha-Dihydroxy-5beta-cholan-24-oic acid [cytosol]. 3-Dehydrocholic acid  transport via sodium cotransport, encoded by SLC10A1 or SLC10A2. PMID 25210150, 26579438.
- ATP [cytosol] + H2O [cytosol] + 3-Dehydrochenodeoxychollyc acid; 7oxo-3alpha-hydroxy-5beta-cholan-24-oic acid [cytosol] → ADP [cytosol] + H+ [cytosol] + Pi [cytosol] + 3-Dehydrochenodeoxychollyc acid; 7oxo-3alpha-hydroxy-5beta-cholan-24-oic acid [extracellular]. 3-Dehydrochenodeoxycholic acid ABC bile acid transporter, encoded by ABCC2 or ABCB11 or ABCC3 or ABCC4. PMID 25210150, 26579438, 23506869.
- 2 Na+ [extracellular] + 3-Dehydrochenodeoxychollyc acid; 7oxo-3alpha-hydroxy-5beta-cholan-24-oic acid [extracellular] → 2 Na+ [cytosol] + 3-Dehydrochenodeoxychollyc acid; 7oxo-3alpha-hydroxy-5beta-cholan-24-oic acid [cytosol]. 3-Dehydrochenodeoxycholic acid transport via sodium cotransport, encoded by SLC10A1 or SLC10A2. PMID 25210150, 26579438.
- thyroxine [cytosol] ⇌ thyroxine [extracellular]. MAR06055, encoded by SLCO4A1 or SLCO1B1 or SLCO1C1 or SLC16A2 or SLCO3A1. PMID 12883891, 12856180, 11023036, 1554704, 18021224, 4553030, 793184, 8725559, 8781017, 12739169.
- HCO3- [cytosol] + triiodothyronine [extracellular] → HCO3- [extracellular] + triiodothyronine [cytosol]. MAR06098, encoded by SLCO1A2 or SLCO4A1 or SLCO1B3 or SLCO1B1 or SLCO1C1.
- triiodothyronine [cytosol] ⇌ triiodothyronine [extracellular]. MAR06056, encoded by SLC16A2. PMID 12883891, 12856180, 11023036, 1554704, 18021224, 4553030, 793184, 8725559, 8781017, 12739169.
- triiodothyronine [cytosol] ⇌ triiodothyronine [endoplasmic reticulum]. MAR06797, no gene assigned.
- HCO3- [cytosol] + prostaglandin E2 [extracellular] → HCO3- [extracellular] + prostaglandin E2 [cytosol]. MAR06101, encoded by SLCO1A2 or SLCO4A1 or SLCO2A1 or SLCO3A1.
- ATP [cytosol] + H2O [cytosol] + prostaglandin E2 [cytosol] → ADP [cytosol] + H+ [cytosol] + Pi [cytosol] + prostaglandin E2 [extracellular]. MAR08935, encoded by ABCC4.
- prostaglandin E2 [extracellular] → prostaglandin E2 [cytosol]. MAR06246, encoded by SLC22A2 or SLC22A3 or SLCO2A1 or SLC22A1 or SLCO3A1. PMID 12883891, 12856180, 11023036, 1554704, 18021224, 4553030, 793184, 8725559, 8781017, 12739169.
- prostaglandin E2 [endoplasmic reticulum] ⇌ prostaglandin E2 [cytosol]. Transport of Prostaglandin E2, Endoplasmatic Reticulum (EC 6.2.1.2), no gene assigned.
- prostaglandin E2 [mitochondria] ⇌ prostaglandin E2 [cytosol]. Transport of Prostaglandin E2, Mitochondrial, no gene assigned.
- 2 chloride [extracellular] + HCO3- [cytosol] → 2 chloride [cytosol] + HCO3- [extracellular]. MAR06532, encoded by SLC4A8 or SLC4A10 or SLC26A6.
- chloride [extracellular] + 2 HCO3- [cytosol] → chloride [cytosol] + 2 HCO3- [extracellular]. MAR06534, encoded by SLC26A8 or SLC26A7 or SLC26A2 or SLC26A9.
- estradiol-17beta 3-glucuronide [extracellular] + HCO3- [cytosol] → estradiol-17beta 3-glucuronide [cytosol] + HCO3- [extracellular]. MAR07651, encoded by SLCO1A2 or SLCO4A1 or SLCO1B3 or SLCO1B1 or SLCO1C1.
- ATP [cytosol] + estradiol-17beta 3-glucuronide [cytosol] + H2O [cytosol] → ADP [cytosol] + estradiol-17beta 3-glucuronide [extracellular] + H+ [cytosol] + Pi [cytosol]. MAR07650, encoded by ABCC4.
- ATP [cytosol] + estradiol-17beta 3-glucuronide [extracellular] + H2O [cytosol] → ADP [cytosol] + estradiol-17beta 3-glucuronide [cytosol] + H+ [cytosol] + Pi [cytosol]. 17Beta-Estradiol 3-Glucosiduronic Acid Transport by ABCa8, encoded by ABCA8.
- estradiol-17beta 3-glucuronide [cytosol] ⇌ estradiol-17beta 3-glucuronide [endoplasmic reticulum]. MAR07649, encoded by SLCO1A2 or SLCO4A1 or SLCO1B3 or SLCO1B1 or SLCO1C1.
- 2 HCO3- [cytosol] + oxalate [extracellular] → 2 HCO3- [extracellular] + oxalate [cytosol]. MAR07902, encoded by SLC26A3 or SLC26A1 or SLC26A2.
- 2 chloride [extracellular] + oxalate [cytosol] → 2 chloride [cytosol] + oxalate [extracellular]. MAR06531, encoded by SLC26A6.
- oxalate [cytosol] + 2 sulfate [extracellular] → oxalate [extracellular] + 2 sulfate [cytosol]. MAR08736, encoded by SLC26A6.
- chloride [extracellular] + 2 sulfate [cytosol] → chloride [cytosol] + 2 sulfate [extracellular]. MAR06530, encoded by SLC26A6.
- 2 Na+ [extracellular] + sulfate [extracellular] → 2 Na+ [cytosol] + sulfate [cytosol]. MAR07699, encoded by SLC13A1 or SLC13A4.
- succinate [cytosol] + sulfate [mitochondria] ⇌ succinate [mitochondria] + sulfate [cytosol]. MAR04863, encoded by SLC25A10. PMID 14598172, 10585886, 4424886, 4441366, 5099217, 8329439.
- succinate [cytosol] + sulfite [mitochondria] ⇌ succinate [mitochondria] + sulfite [cytosol]. MAR04864, encoded by SLC25A10. PMID 14598172, 10585886, 4424886, 4441366, 5099217, 8329439.
- Na+ [cytosol] + sulfite [cytosol] ⇌ Na+ [extracellular] + sulfite [extracellular]. MAR03951, no gene assigned.
- methylmalonate [cytosol] + sulfite [extracellular] ⇌ sulfite [cytosol] + methylmalonate [extracellular]. Transport of Methylmalonate, Antiport with Sulphite, no gene assigned. PMID 18213522.
- methylmalonate [cytosol] + sulfate [extracellular] ⇌ sulfate [cytosol] + methylmalonate [extracellular]. Transport of Methylmalonate, Antiport with Sulphate, no gene assigned. PMID 18213522.
- methylmalonate [cytosol] + thiosulfate [extracellular] ⇌ thiosulfate [cytosol] + methylmalonate [extracellular]. Transport of Methylmalonate, Antiport with Thio-Sulphate, no gene assigned. PMID 18213522.
- methylmalonate [cytosol] + Pi [extracellular] ⇌ Pi [cytosol] + methylmalonate [extracellular]. Transport of Methylmalonate, Antiport with Phsophate, no gene assigned. PMID 18213522.
- malate [cytosol] + thiosulfate [mitochondria] ⇌ malate [mitochondria] + thiosulfate [cytosol]. MAR06522, encoded by SLC25A10.
- malate [mitochondria] + OAA [cytosol] → malate [cytosol] + OAA [mitochondria]. MAR03949, no gene assigned.
- malate [cytosol] + Pi [mitochondria] → malate [mitochondria] + Pi [cytosol]. MAR04865, encoded by SLC25A10. PMID 14598172, 10585886, 4424886, 4441366, 5099217, 8329439.
- malate [cytosol] + sulfate [mitochondria] ⇌ malate [mitochondria] + sulfate [cytosol]. MAR04867, encoded by SLC25A10. PMID 14598172, 10585886, 4424886, 4441366, 5099217, 8329439.
- malate [cytosol] + sulfite [mitochondria] ⇌ malate [mitochondria] + sulfite [cytosol]. MAR04868, encoded by SLC25A10. PMID 14598172, 10585886, 4424886, 4441366, 5099217, 8329439.
- 2 ferricytochrome C [mitochondria] + H2O [cytosol] + sulfite [cytosol] → 2 ferrocytochrome C [mitochondria] + 2 H+ [cytosol] + sulfate [cytosol]. sulfite:ferricytochrome-c oxidoreductase (EC 1.8.2.1), encoded by SUOX. PMID 17459792.
- malonate [cytosol] + sulfate [mitochondria] ⇌ malonate [mitochondria] + sulfate [cytosol]. MAR04871, encoded by SLC25A10. PMID 14598172, 10585886, 4424886, 4441366, 5099217, 8329439.
- malonate [cytosol] + sulfite [mitochondria] ⇌ malonate [mitochondria] + sulfite [cytosol]. MAR04872, encoded by SLC25A10. PMID 14598172, 10585886, 4424886, 4441366, 5099217, 8329439.
- sulfate [cytosol] ⇌ sulfate [lysosome]. MAR07770, no gene assigned.
- sulfate [endoplasmic reticulum] ⇌ sulfate [cytosol]. MAR09626, no gene assigned.
- ATP [cytosol] + H2O [cytosol] + sulfate [cytosol] → ADP [cytosol] + H+ [cytosol] + Pi [cytosol] + sulfate [extracellular]. Active Transport (EC 4.1.3.6), no gene assigned. PMID 15297262.
- 3 Na+ [extracellular] + sulfate [extracellular] → 3 Na+ [cytosol] + sulfate [cytosol]. MAR07700, encoded by SLC13A1.
- sulfate [cytosol] + 5-hydroxyindoleacetate [extracellular] ⇌ 5-hydroxyindoleacetate [cytosol] + sulfate [extracellular]. Transport of 5-Hydroxyindoleacetate, encoded by SLC4A1.
- 2 H+ [extracellular] + sulfate [extracellular] → 2 H+ [cytosol] + sulfate [cytosol]. MAR09590, encoded by SLC26A1 or SLC26A2.
- sulfate [cytosol] + quinolinate [extracellular] ⇌ quinolinate [cytosol] + sulfate [extracellular]. Transport of Quinolinic Acid, encoded by SLC22A6.
- folate [extracellular] + sulfate [cytosol] ⇌ folate [cytosol] + sulfate [extracellular]. Folate Transport by Oats, encoded by SLC22A7 or SLC22A8 or SLC22A11.
- malate [peroxisome] ⇌ malate [cytosol]. Transport Reaction for Malate, no gene assigned. PMID 17173541.
- malate [extracellular] ⇌ malate [cytosol]. Transport of L-Malate, no gene assigned.
- oxalate [cytosol] + Pi [mitochondria] → oxalate [mitochondria] + Pi [cytosol]. MAR06331, encoded by SLC25A10. PMID 14598172, 10585886, 4424886, 4441366, 5099217, 8329439.
- 2 HCO3- [cytosol] + Na+ [cytosol] → 2 HCO3- [extracellular] + Na+ [extracellular]. MAR08076, encoded by SLC4A7 or SLC4A4 or SLC4A9 or SLC4A5.
- 3 HCO3- [cytosol] + Na+ [cytosol] → 3 HCO3- [extracellular] + Na+ [extracellular]. MAR08077, encoded by SLC4A7 or SLC4A4 or SLC4A9 or SLC4A5.
- HCO3- [cytosol] + leukotriene C4 [extracellular] → HCO3- [extracellular] + leukotriene C4 [cytosol]. MAR08551, encoded by SLCO1B3 or SLCO1B1.
- leukotriene C4 [cytosol] → leukotriene C4 [extracellular]. MAR01082, encoded by ABCC1. PMID 2753893, 10064732.
- ATP [cytosol] + H2O [cytosol] + leukotriene C4 [extracellular] → ADP [cytosol] + H+ [cytosol] + leukotriene C4 [cytosol] + Pi [cytosol]. Leukotriene Transport by ABCa8, encoded by ABCA8.
- bilirubin [extracellular] + HCO3- [cytosol] → bilirubin [cytosol] + HCO3- [extracellular]. MAR08635, encoded by SLCO1B1.
- glycocholate [extracellular] + HCO3- [cytosol] → glycocholate [cytosol] + HCO3- [extracellular]. MAR08879, encoded by SLCO1A2 or SLCO1B3 or SLCO1B1.
- glycocholate [cytosol] + lepidimoide [cytosol] ⇌ glycocholate [extracellular] + lepidimoide [extracellular]. MAR01852, encoded by SLC10A1. PMID 15975683.
- glycocholate [extracellular] ⇌ glycocholate [cytosol]. Bile Acid Intracellular Transport (EC 2.4.1.88), no gene assigned.
- glycocholate [peroxisome] ⇌ glycocholate [cytosol]. Bile Acid Intracellular Transport, no gene assigned.
- glycochenodeoxycholate [cytosol] + lepidimoide [cytosol] ⇌ glycochenodeoxycholate [extracellular] + lepidimoide [extracellular]. MAR01859, no gene assigned.
- glycochenodeoxycholate [extracellular] ⇌ glycochenodeoxycholate [cytosol]. Bile Acid Intracellular Transport (EC 1.14.19.1), no gene assigned.
- glycochenodeoxycholate [peroxisome] ⇌ glycochenodeoxycholate [cytosol]. Bile Acid Intracellular Transport (EC 1.14.19.1), no gene assigned.
- HCO3- [cytosol] + prostaglandin D2 [extracellular] → HCO3- [extracellular] + prostaglandin D2 [cytosol]. MAR08932, encoded by SLCO2A1.
- prostaglandin D2 [cytosol] ⇌ prostaglandin D2 [endoplasmic reticulum]. MAR01331, no gene assigned.
- HCO3- [cytosol] + prostaglandin E1 [extracellular] → HCO3- [extracellular] + prostaglandin E1 [cytosol]. MAR08933, encoded by SLCO2A1.
- ATP [cytosol] + H2O [cytosol] + prostaglandin E1 [cytosol] → ADP [cytosol] + H+ [cytosol] + Pi [cytosol] + prostaglandin E1 [extracellular]. MAR08934, encoded by ABCC4.
- prostaglandin E1 [extracellular] → prostaglandin E1 [cytosol]. MAR06268, encoded by SLCO2A1 or SLCO3A1. PMID 12883891, 12856180, 11023036, 1554704, 18021224, 4553030, 793184, 8725559, 8781017, 12739169.
- HCO3- [cytosol] + prostaglandin H2 [extracellular] → HCO3- [extracellular] + prostaglandin H2 [cytosol]. MAR08936, encoded by SLCO2A1.
- prostaglandin H2 [cytosol] ⇌ prostaglandin H2 [extracellular]. MAR06273, encoded by SLC22A10. PMID 12883891, 12856180, 11023036, 1554704, 18021224, 4553030, 793184, 8725559, 8781017, 12739169.
- prostaglandin H2 [cytosol] ⇌ prostaglandin H2 [endoplasmic reticulum]. MAR01311, no gene assigned.
- HCO3- [cytosol] + prostaglandin I2 [extracellular] → HCO3- [extracellular] + prostaglandin I2 [cytosol]. MAR08937, no gene assigned.
- prostaglandin I2 [cytosol] ⇌ prostaglandin I2 [extracellular]. MAR06274, encoded by SLC22A10. PMID 12883891, 12856180, 11023036, 1554704, 18021224, 4553030, 793184, 8725559, 8781017, 12739169.
- prostaglandin I2 [cytosol] ⇌ prostaglandin I2 [endoplasmic reticulum]. MAR01309, no gene assigned.
- prostaglandin I2 ⇌ 15-Keto-Prostaglandin F2A in the cytosol. Formation of Prostaglandin I2, no gene assigned. PMID 21962087.
- L-lactate [extracellular] + 15-Keto-Prostaglandin F2A [cytosol] ⇌ L-lactate [cytosol] + 15-Keto-Prostaglandin F2A [extracellular]. Transport of 15-Keto-Prostaglandin F2A, Lactate Antiport (EC 3.1.1.4), no gene assigned. PMID 11997326.
- H+ [extracellular] + L-lactate [extracellular] ⇌ H+ [cytosol] + L-lactate [cytosol]. MAR05998, encoded by SLC16A8 or SLC16A6 or SLC16A7 or SLC16A3 or SLC16A1 or SLC16A4 or SLC16A5. PMID 12739169, 18305372, 11101640, 23935841, 31719150.
- L-lactate [cytosol] + pyruvate [extracellular] ⇌ L-lactate [extracellular] + pyruvate [cytosol]. MAR06018, encoded by SLC16A8 or SLC16A6 or SLC16A7 or SLC16A3 or SLC16A1 or SLC16A4 or SLC16A5. PMID 12739169.
- acetate [extracellular] + L-lactate [cytosol] ⇌ acetate [cytosol] + L-lactate [extracellular]. MAR06033, encoded by SLC16A8 or SLC16A6 or SLC16A7 or SLC16A3 or SLC16A1 or SLC16A4 or SLC16A5. PMID 12739169.
- acetate [cytosol] + pyruvate [extracellular] ⇌ acetate [extracellular] + pyruvate [cytosol]. MAR06015, encoded by SLC16A8 or SLC16A6 or SLC16A7 or SLC16A3 or SLC16A1 or SLC16A4 or SLC16A5. PMID 12739169.
- acetate [extracellular] + H+ [extracellular] → acetate [cytosol] + H+ [cytosol]. MAR04935, encoded by SLC16A8 or SLC16A6 or SLC16A7 or SLC16A3 or SLC16A1 or SLC16A4 or SLC16A5. PMID 12107270, 12739169, 12829793, 17173541, 17245649, 18305372, 18375207, 8476015, 8557697, 9651205, 9786900.
- acetate [cytosol] + formate [extracellular] ⇌ acetate [extracellular] + formate [cytosol]. MAR06031, encoded by SLC16A8 or SLC16A6 or SLC16A7 or SLC16A3 or SLC16A1 or SLC16A4 or SLC16A5. PMID 12739169.
- acetate [cytosol] + propanoate [extracellular] ⇌ acetate [extracellular] + propanoate [cytosol]. MAR06032, encoded by SLC16A8 or SLC16A6 or SLC16A7 or SLC16A3 or SLC16A1 or SLC16A4 or SLC16A5. PMID 12739169.
- acetate [cytosol] + butyrate [extracellular] ⇌ acetate [extracellular] + butyrate [cytosol]. MAR06034, encoded by SLC16A8 or SLC16A6 or SLC16A7 or SLC16A3 or SLC16A1 or SLC16A4 or SLC16A5. PMID 12739169.
- acetate [cytosol] + retinoate [extracellular] ⇌ acetate [extracellular] + retinoate [cytosol]. MAR06035, encoded by SLC16A8 or SLC16A6 or SLC16A7 or SLC16A3 or SLC16A1 or SLC16A4 or SLC16A5. PMID 12739169.
- pyruvate [cytosol] + retinoate [extracellular] ⇌ pyruvate [extracellular] + retinoate [cytosol]. MAR06020, encoded by SLC16A8 or SLC16A6 or SLC16A7 or SLC16A3 or SLC16A1 or SLC16A4 or SLC16A5. PMID 12739169.
- H+ [extracellular] + pyruvate [extracellular] → H+ [cytosol] + pyruvate [cytosol]. MAR04928, encoded by SLC16A8 or SLC16A6 or SLC16A7 or SLC16A3 or SLC16A1 or SLC16A4 or SLC16A5. PMID 12739169, 18305372.
- formate [cytosol] + pyruvate [extracellular] ⇌ formate [extracellular] + pyruvate [cytosol]. MAR06016, encoded by SLC16A8 or SLC16A6 or SLC16A7 or SLC16A3 or SLC16A1 or SLC16A4 or SLC16A5. PMID 12739169.
- formate [cytosol] + propanoate [extracellular] ⇌ formate [extracellular] + propanoate [cytosol]. MAR06037, encoded by SLC16A8 or SLC16A6 or SLC16A7 or SLC16A3 or SLC16A1 or SLC16A4 or SLC16A5. PMID 12739169.
- formate [extracellular] + L-lactate [cytosol] ⇌ formate [cytosol] + L-lactate [extracellular]. MAR06038, encoded by SLC16A8 or SLC16A6 or SLC16A7 or SLC16A3 or SLC16A1 or SLC16A4 or SLC16A5. PMID 12739169.
- butyrate [cytosol] + formate [extracellular] ⇌ butyrate [extracellular] + formate [cytosol]. MAR06039, encoded by SLC16A8 or SLC16A6 or SLC16A7 or SLC16A3 or SLC16A1 or SLC16A4 or SLC16A5. PMID 12739169.
- butyrate [cytosol] + propanoate [extracellular] ⇌ butyrate [extracellular] + propanoate [cytosol]. MAR06043, encoded by SLC16A8 or SLC16A6 or SLC16A7 or SLC16A3 or SLC16A1 or SLC16A4 or SLC16A5. PMID 12739169.
- butyrate [extracellular] + L-lactate [cytosol] ⇌ butyrate [cytosol] + L-lactate [extracellular]. MAR06048, encoded by SLC16A8 or SLC16A6 or SLC16A7 or SLC16A3 or SLC16A1 or SLC16A4 or SLC16A5. PMID 12739169.
- butyrate [cytosol] + retinoate [extracellular] ⇌ butyrate [extracellular] + retinoate [cytosol]. MAR06051, encoded by SLC16A8 or SLC16A6 or SLC16A7 or SLC16A3 or SLC16A1 or SLC16A4 or SLC16A5. PMID 12739169.
- butyrate [extracellular] + Na+ [extracellular] ⇌ butyrate [cytosol] + Na+ [cytosol]. Butyrate Transport by Smct1, encoded by SLC5A8.
- butyrate [cytosol] + H+ [cytosol] ⇌ H+ [mitochondria] + butyrate [mitochondria]. Butyrate Mitochondrial Transport via Proton Symport, Reversible, encoded by SLC16A1.
- butyrate [extracellular] + H+ [extracellular] ⇌ butyrate [cytosol] + H+ [cytosol]. Butyrate Transport via Proton Symport, Reversible, encoded by SLC16A1. PMID 10510291, 11827462, 12739169, 7835905, 8476015, 9508842, 9649795, 9824713.
- formate [cytosol] + retinoate [extracellular] ⇌ formate [extracellular] + retinoate [cytosol]. MAR06040, encoded by SLC16A8 or SLC16A6 or SLC16A7 or SLC16A3 or SLC16A1 or SLC16A4 or SLC16A5. PMID 12739169.
- propanoate [cytosol] + retinoate [extracellular] ⇌ propanoate [extracellular] + retinoate [cytosol]. MAR06044, encoded by SLC16A8 or SLC16A6 or SLC16A7 or SLC16A3 or SLC16A1 or SLC16A4 or SLC16A5. PMID 12739169.
- propanoate [cytosol] + pyruvate [extracellular] ⇌ propanoate [extracellular] + pyruvate [cytosol]. MAR06017, encoded by SLC16A8 or SLC16A6 or SLC16A7 or SLC16A3 or SLC16A1 or SLC16A4 or SLC16A5. PMID 12739169.
- L-lactate [cytosol] + propanoate [extracellular] ⇌ L-lactate [extracellular] + propanoate [cytosol]. MAR06042, encoded by SLC16A8 or SLC16A6 or SLC16A7 or SLC16A3 or SLC16A1 or SLC16A4 or SLC16A5. PMID 12739169.
- L-lactate [cytosol] + retinoate [extracellular] ⇌ L-lactate [extracellular] + retinoate [cytosol]. MAR06049, encoded by SLC16A8 or SLC16A6 or SLC16A7 or SLC16A3 or SLC16A1 or SLC16A4 or SLC16A5. PMID 12739169.
- L-lactate [extracellular] + Na+ [extracellular] → L-lactate [cytosol] + Na+ [cytosol]. MAR08515, encoded by SLC5A8.
- L-lactate [cytosol] + urate [extracellular] → L-lactate [extracellular] + urate [cytosol]. MAR09622, encoded by SLC22A12.
- L-lactate [extracellular] + prostaglandin A2 [cytosol] ⇌ L-lactate [cytosol] + prostaglandin A2 [extracellular]. Transport of Prostaglandin A2, Lactate Antiport, no gene assigned. PMID 11997326.
- H+ [cytosol] + L-lactate [cytosol] ⇌ H+ [mitochondria] + L-lactate [mitochondria]. MAR05411, encoded by SLC16A1. PMID 12811560, 18305372.
- H+ [cytosol] + L-lactate [cytosol] ⇌ H+ [peroxisome] + L-lactate [peroxisome]. MAR03007, encoded by SLC16A1. PMID 12739169, 18305372.
- L-lactate [peroxisome] → L-lactate [cytosol]. Lactate Transport, no gene assigned. PMID 17173541.
- L-lactate [cytosol] → L-lactate [mitochondria]. Transport of L-Lactate via Diffusion, Mitochondrial (EC 2.3.1.21), encoded by AQP9. PMID 12096044, 16126913, 9733774.
- L-lactate [extracellular] + prostaglandin J2 [cytosol] ⇌ L-lactate [cytosol] + prostaglandin J2 [extracellular]. Transport of Prostaglandin J2, Lactate Antiport, no gene assigned. PMID 11997326.
- L-lactate [extracellular] + prostaglandin E3 [cytosol] ⇌ L-lactate [cytosol] + prostaglandin E3 [extracellular]. Transport of Prostaglandin E3, Lactate Antiport, no gene assigned. PMID 11997326.
- 6-oxo-prostaglandin F1alpha [cytosol] + L-lactate [extracellular] ⇌ L-lactate [cytosol] + 6-oxo-prostaglandin F1alpha [extracellular]. Transport of 6-Oxo-Prostaglandin F1Alpha, Lactate Antiport, no gene assigned. PMID 11997326.
- 15-deoxy-PGD2 [cytosol] + L-lactate [extracellular] ⇌ L-lactate [cytosol] + 15-deoxy-PGD2 [extracellular]. Transport of 15-Deoxy-Pgd2, Antiport with Lactate, no gene assigned. PMID 11997326.
- prostaglandin E3 [cytosol] ⇌ prostaglandin E3 [extracellular]. MAR06269, no gene assigned. PMID 12883891, 12856180, 11023036, 1554704, 18021224, 4553030, 793184, 8725559, 8781017, 12739169.
- prostaglandin J2 [cytosol] ⇌ prostaglandin J2 [extracellular]. Transport of Prostaglandin J2, Diffusion, no gene assigned.
- prostaglandin A2 [cytosol] ⇌ prostaglandin A2 [extracellular]. MAR06260, no gene assigned. PMID 12883891, 12856180, 11023036, 1554704, 18021224, 4553030, 793184, 8725559, 8781017, 12739169.
- ATP [cytosol] + H2O [cytosol] + urate [cytosol] → ADP [cytosol] + H+ [cytosol] + Pi [cytosol] + urate [extracellular]. MAR05446, encoded by ABCC4. PMID 16586096.
- urate [extracellular] → urate [cytosol]. MAR09198, encoded by SLC2A9.
- retinoate [cytosol] ⇌ retinoate [extracellular]. MAR08721, no gene assigned.
- retinoate [cytosol] → retinoate [endoplasmic reticulum]. MAR08722, no gene assigned.
- retinoate [cytosol] ⇌ retinoate [nucleus]. Retinoate Transport, Nuclear (EC 1.5.1.12), no gene assigned. PMID 1503811.
- propanoate [cytosol] → propanoate [mitochondria]. Propionate Transport, Diffusion, no gene assigned. PMID 8135845.
- Na+ [extracellular] + propanoate [extracellular] ⇌ Na+ [cytosol] + propanoate [cytosol]. Propionate Transport by Smct1, encoded by SLC5A8.
- propanoate [extracellular] → propanoate [cytosol]. Propionate Transport, Diffusion, no gene assigned. PMID 8135845.
- H+ [cytosol] + pyruvate [cytosol] → H+ [mitochondria] + pyruvate [mitochondria]. MAR04926, encoded by (MPC1 and MPC2) or (MPC1L and MPC2). PMID 22628558, 27317664.
- acetoacetate [cytosol] + pyruvate [mitochondria] ⇌ acetoacetate [mitochondria] + pyruvate [cytosol]. MAR05426, no gene assigned.
- H+ [cytosol] + pyruvate [cytosol] ⇌ H+ [peroxisome] + pyruvate [peroxisome]. MAR04930, encoded by SLC16A8 or SLC16A6 or SLC16A7 or SLC16A3 or SLC16A1 or SLC16A4 or SLC16A5. PMID 12739169, 18305372.
- Na+ [extracellular] + pyruvate [extracellular] ⇌ Na+ [cytosol] + pyruvate [cytosol]. Pyruvate Transport by Smct1, encoded by SLC5A8.
- chloride [extracellular] + 2 formate [cytosol] → chloride [cytosol] + 2 formate [extracellular]. MAR06529, encoded by SLC26A4.
- 2 chloride [extracellular] + formate [cytosol] → 2 chloride [cytosol] + formate [extracellular]. MAR08670, encoded by SLC26A6.
- formate [cytosol] ⇌ formate [mitochondria]. MAR04944, encoded by SLC19A1. PMID 11300510, 16171773, 18288723, 3768436, 911815.
- formate [cytosol] ⇌ formate [nucleus]. MAR08871, no gene assigned.
- formate [cytosol] ⇌ formate [endoplasmic reticulum]. MAR04942, encoded by SLC19A1. PMID 11300510, 16171773, 18288723, 3768436, 911815.
- acetate [cytosol] ⇌ acetate [mitochondria]. MAR05292, encoded by SLC16A12 or SLC16A9 or SLC16A13. PMID 11004451, 911815.
- acetate [cytosol] + H+ [cytosol] ⇌ acetate [mitochondria] + H+ [mitochondria]. Acetate Mitochondrial Transport via Proton Symport (EC 2.1.1.4), no gene assigned. PMID 10198029, 15755952.
- acetate [peroxisome] ⇌ acetate [cytosol]. MAR09679, no gene assigned.
- acetate [cytosol] ⇌ acetate [Golgi apparatus]. MAR08496, encoded by SLC16A12 or SLC16A9 or SLC16A13.
- HCO3- [cytosol] ⇌ HCO3- [mitochondria]. Free Diffusion, no gene assigned. PMID 911815.
- coproporphyrin I [extracellular] + HCO3- [cytosol] → coproporphyrin I [cytosol] + HCO3- [extracellular]. Transport by OATP1B Carriers into Extracellular Space, encoded by SLCO1B3 or SLCO1B1. PMID 26383540.
- coproporphyrin I [cytosol] ⇌ coproporphyrin I [extracellular]. MAR09649, no gene assigned.
- ATP [cytosol] + coproporphyrin I [cytosol] + H2O [cytosol] → ADP [cytosol] + coproporphyrin I [extracellular] + H+ [cytosol] + Pi [cytosol]. Transport by Atb Binding Cassette Transporter ABCc2 into Extracellular Space (EC 3.6.3.44), encoded by ABCC2. PMID 19656454.
- coproporphyrin III [extracellular] + HCO3- [cytosol] → coproporphyrin III [cytosol] + HCO3- [extracellular]. Transport by OATP1B Carriers into Extracellular Space (EC 3.6.3.44), encoded by SLCO1B3 or SLCO1B1 or SLCO2B1. PMID 26383540.
- coproporphyrin III [cytosol] ⇌ coproporphyrin III [extracellular]. MAR09650, no gene assigned.
- ATP [cytosol] + coproporphyrin III [cytosol] + H2O [cytosol] → ADP [cytosol] + coproporphyrin III [extracellular] + H+ [cytosol] + Pi [cytosol]. Transport by Atb Binding Cassette Transporter ABCc2 into Extracellular Space, encoded by ABCC2 or ABCB6. PMID 19656454, 25573285.
- malonate [cytosol] ⇌ malonate [extracellular]. MAR07903, no gene assigned.
- Pi [mitochondria] + succinate [cytosol] → Pi [cytosol] + succinate [mitochondria]. MAR04862, encoded by SLC25A10. PMID 14598172, 10585886, 4424886, 4441366, 5099217, 8329439.
- succinate [cytosol] ⇌ succinate [peroxisome]. MAR06987, no gene assigned.
- AKG [cytosol] + Indoxyl Sulfate [extracellular] → AKG [extracellular] + Indoxyl Sulfate [cytosol]. Indoxyl Sulfate Transport into the Kidney via Oat1 (Slc22A6), encoded by SLC22A6. PMID 21476605, 21343587, 21303967.
- AKG [extracellular] + 2-Hydroxy-Glutarate [cytosol] ⇌ AKG [cytosol] + 2-Hydroxy-Glutarate [extracellular]. Transport of 2-Hydroxy-Glutarate, Extracellular, Antiport, encoded by SLC22A8.
- AKG [extracellular] + Glutarate [cytosol] ⇌ AKG [cytosol] + Glutarate [extracellular]. Transport of Glutarate, Extracellular, Antiport, encoded by SLC22A8.
- AKG [cytosol] + 5-hydroxytryptophol [extracellular] ⇌ 5-hydroxytryptophol [cytosol] + AKG [extracellular]. Transport by Oat1/Oat3 into Extracellular Space, encoded by SLC22A8 or SLC22A6. PMID 14737013.
- 2-aminoadipate 6-semialdehyde [cytosol] + L-2-aminoadipate [mitochondria] ⇌ 2-aminoadipate 6-semialdehyde [mitochondria] + L-2-aminoadipate [cytosol]. MAR04738, no gene assigned.
- L-2-aminoadipate [extracellular] ⇌ L-2-aminoadipate [cytosol]. Transport of L-2-Aminoadipate, no gene assigned.
- acetoacetate [cytosol] + H+ [cytosol] → acetoacetate [mitochondria] + H+ [mitochondria]. MAR04977, encoded by SLC16A1. PMID 12739169, 18305372.
- acetoacetate [cytosol] ⇌ acetoacetate [peroxisome]. Acetoacetate Intracellular Transport Unknown Mechanism (EC 2.3.1.16), no gene assigned.
- (R)-3-hydroxybutanoate [cytosol] + H+ [cytosol] → (R)-3-hydroxybutanoate [mitochondria] + H+ [mitochondria]. MAR05016, encoded by SLC16A1. PMID 12739169, 18305372.
- (R)-3-hydroxybutanoate [mitochondria] + H+ [inner mitochondria] → (R)-3-hydroxybutanoate [cytosol] + H+ [mitochondria]. MAR05015, no gene assigned.
- 2-hydroxybutyrate [extracellular] + H+ [extracellular] → 2-hydroxybutyrate [cytosol] + H+ [cytosol]. MAR08075, encoded by SLC16A7 or SLC16A3 or SLC16A1.
- 2 chloride [extracellular] + hydroxide [cytosol] → 2 chloride [cytosol] + hydroxide [extracellular]. MAR06533, encoded by SLC26A6.
- 5-formyl-THF [cytosol] + hydroxide [extracellular] ⇌ 5-formyl-THF [extracellular] + hydroxide [cytosol]. MAR07682, encoded by SLC19A1. PMID 9602167.
- 5-formyl-THF [extracellular] + H2O [cytosol] ⇌ 5-formyl-THF [cytosol] + H2O [extracellular]. 5-Formyltetrahydrofolate Transport via Anion Antiport, encoded by SLC19A1. PMID 11375437, 14770311.
- 5-methyl-THF [cytosol] + hydroxide [extracellular] ⇌ 5-methyl-THF [extracellular] + hydroxide [cytosol]. MAR07683, encoded by SLC19A1. PMID 9602167.
- 5-methyl-THF [cytosol] ⇌ 5-methyl-THF [extracellular]. MAR03916, encoded by FOLR1 or FOLR3.
- 5-methyl-THF [extracellular] + H2O [cytosol] ⇌ 5-methyl-THF [cytosol] + H2O [extracellular]. 5-Methyltetrahydrofolate Transport via Anion Antiport, encoded by SLC19A1. PMID 11375437, 14770311.
- hydroxide [extracellular] + THF [cytosol] ⇌ hydroxide [cytosol] + THF [extracellular]. MAR07685, encoded by SLC19A1. PMID 9602167.
- hydroxide [cytosol] + thiamin-P [extracellular] ⇌ hydroxide [extracellular] + thiamin-P [cytosol]. MAR07686, encoded by SLC19A1. PMID 9602167.
- 3 hydroxide [extracellular] + thiamin-PPP [cytosol] → 3 hydroxide [cytosol] + thiamin-PPP [extracellular]. MAR07687, encoded by SLC19A1. PMID 9602167.
- 20alpha-hydroxy-4-pregnen-3-one [extracellular] + hydroxide [cytosol] ⇌ 20alpha-hydroxy-4-pregnen-3-one [cytosol] + hydroxide [extracellular]. Hydroxyprogesterone Transport, Antiport, encoded by SLC19A1. PMID 17687501.
- 20alpha-hydroxy-4-pregnen-3-one [cytosol] ⇌ 20alpha-hydroxy-4-pregnen-3-one [extracellular]. MAR07977, no gene assigned.
- 20alpha-hydroxy-4-pregnen-3-one [extracellular] + ATP [cytosol] + H2O [cytosol] + Na+ [extracellular] → 20alpha-hydroxy-4-pregnen-3-one [cytosol] + ADP [cytosol] + H+ [cytosol] + Na+ [cytosol] + Pi [cytosol]. Hydroxyprogesterone Transport, Active, no gene assigned. PMID 14980004.
- 4-coumarate [cytosol] + hydroxide [extracellular] ⇌ hydroxide [cytosol] + 4-coumarate [extracellular]. Transport of Trans-4-Coumarate, Extracellular, encoded by SLC22A11. PMID 21538853, 17229912.
- hydroxide [cytosol] + 5,10-methylene-THF [extracellular] ⇌ 5,10-methylene-THF [cytosol] + hydroxide [extracellular]. Transport by Rfc into Extracellular Space, encoded by SLC19A1. PMID 12852262.
- 5,10-methylene-THF [cytosol] ⇌ 5,10-methylene-THF [mitochondria]. MAR03950, no gene assigned.
- 5,10-methylene-THF [cytosol] + ATP [cytosol] + H2O [cytosol] → ADP [cytosol] + H+ [cytosol] + Pi [cytosol] + 5,10-methylene-THF [extracellular]. Transport by ABCa11 into Extracellular Space, encoded by ABCB4 or ABCC2 or ABCC1 or ABCC5 or ABCG2 or ABCC11 or ABCC4. PMID 21568705.
- H+ [extracellular] + 5,10-methylene-THF [extracellular] → 5,10-methylene-THF [cytosol] + H+ [cytosol]. Transport by Pcet into Extracellular Space, encoded by SLC46A1. PMID 24653705, 23609145.
- 5,10-methylene-THF [extracellular] → 5,10-methylene-THF [cytosol]. Transport by Folr into Extracellular Space (EC 3.6.3.44), encoded by FOLR1 or FOLR3 or FOLR2. PMID 21568705.
- H2O [cytosol] + thiamin-P [extracellular] ⇌ H2O [extracellular] + thiamin-P [cytosol]. Thiamine Monophosphate Transport in via Anion Antiport, encoded by SLC19A1. PMID 10542220, 14770311.
- thiamin-P [extracellular] ⇌ thiamin-P [cytosol]. Thiamine Monophosphate Transport (Passive - Red Blood Cell), no gene assigned. PMID 21749716.
- thiamin-P [cytosol] + thiamin-PP [mitochondria] ⇌ thiamin-P [mitochondria] + thiamin-PP [cytosol]. Antiport of thiamine-diphosphate and thiamine-phosphate, encoded by SLC25A19. PMID 17035501.
- dATP [cytosol] + thiamin-P [mitochondria] ⇌ dATP [mitochondria] + thiamin-P [cytosol]. Antiport of thiamine-phosphate and dATP, encoded by SLC25A19. PMID 17035501.
- dATP [cytosol] + thiamin-PP [mitochondria] ⇌ dATP [mitochondria] + thiamin-PP [cytosol]. Antiport of thiamine-diphosphate and dATP, encoded by SLC25A19. PMID 17035501.
- H2O [cytosol] + THF [extracellular] ⇌ H2O [extracellular] + THF [cytosol]. Tetrahydrofolate Transport via Anion Antiport, encoded by SLC19A1. PMID 11375437, 14770311.
- THF [cytosol] ⇌ THF [mitochondria]. MAR03952, no gene assigned.
- THF [cytosol] ⇌ THF [lysosome]. MAR08134, no gene assigned.
- taurocholate [extracellular] ⇌ taurocholate [cytosol]. Bile Acid Intracellular Transport (EC 6.2.1.5), no gene assigned.
- taurocholate [peroxisome] ⇌ taurocholate [cytosol]. Bile Acid Intracellular Transport (EC 3.2.1.26), no gene assigned.
- prostaglandin G2 [cytosol] ⇌ prostaglandin G2 [extracellular]. MAR06272, encoded by SLC22A10. PMID 12883891, 12856180, 11023036, 1554704, 18021224, 4553030, 793184, 8725559, 8781017, 12739169.
- prostaglandin G2 [cytosol] ⇌ prostaglandin G2 [endoplasmic reticulum]. MAR01306, no gene assigned.
- prostaglandin F2beta [cytosol] ⇌ prostaglandin F2beta [extracellular]. MAR06271, encoded by SLC22A10. PMID 12883891, 12856180, 11023036, 1554704, 18021224, 4553030, 793184, 8725559, 8781017, 12739169.
- prostaglandin F1alpha [cytosol] ⇌ prostaglandin F1alpha [extracellular]. MAR06270, encoded by SLC22A10. PMID 12883891, 12856180, 11023036, 1554704, 18021224, 4553030, 793184, 8725559, 8781017, 12739169.
- prostaglandin E3 [nucleus] ⇌ prostaglandin E3 [cytosol]. Transport of Prostaglandin E3, Intracellular, no gene assigned.
- prostaglandin D3 [cytosol] ⇌ prostaglandin D3 [extracellular]. MAR06267, encoded by SLC22A10. PMID 12883891, 12856180, 11023036, 1554704, 18021224, 4553030, 793184, 8725559, 8781017, 12739169.
- estrone 3-sulfate [extracellular] → estrone 3-sulfate [cytosol]. MAR06248, encoded by SLCO2B1. PMID 12883891, 12856180, 11023036, 1554704, 18021224, 4553030, 793184, 8725559, 8781017, 12739169.
- estrone 3-sulfate [extracellular] + 2 Na+ [extracellular] → estrone 3-sulfate [cytosol] + 2 Na+ [cytosol]. MAR07946, encoded by SLC10A1 or SLC10A2.
- ATP [cytosol] + estrone 3-sulfate [extracellular] + H2O [cytosol] → ADP [cytosol] + estrone 3-sulfate [cytosol] + H+ [cytosol] + Pi [cytosol]. Estrone-Sulphate Transport by ABCa8, encoded by ABCA8.
- 2 chloride [extracellular] + Na+ [extracellular] + NH4+ [extracellular] → 2 chloride [cytosol] + Na+ [cytosol] + NH4+ [cytosol]. MAR06526, encoded by SLC12A2 or SLC12A1.
- chloride [extracellular] + NH4+ [extracellular] → chloride [cytosol] + NH4+ [cytosol]. MAR06527, encoded by SLC12A7 or SLC12A4 or SLC12A6.
- chloride [extracellular] + 2 iodide [cytosol] → chloride [cytosol] + 2 iodide [extracellular]. MAR08671, encoded by SLC26A4.
- iodide [extracellular] + Na+ [extracellular] → iodide [cytosol] + Na+ [cytosol]. MAR06989, encoded by SLC5A5.
- iodide [cytosol] → iodide [extracellular]. MAR07739, encoded by SLC5A8.
- iodide [extracellular] + 2 Na+ [extracellular] → iodide [cytosol] + 2 Na+ [cytosol]. MAR08924, encoded by SLC5A5.
- iodide [cytosol] ⇌ iodide [endoplasmic reticulum]. MAR06990, no gene assigned.
- alanine [extracellular] + chloride [extracellular] + 2 Na+ [extracellular] → alanine [cytosol] + chloride [cytosol] + 2 Na+ [cytosol]. MAR09591, encoded by SLC6A9 or SLC6A14.
- alanine [cytosol] + glycine [extracellular] ⇌ alanine [extracellular] + glycine [cytosol]. MAR05458, encoded by SLC7A5 or SLC7A10 or SLC3A2. PMID 14770309, 14770310.
- alanine [extracellular] → alanine [cytosol]. MAR05077, encoded by (SLC7A8 and SLC3A2) or SLC7A2 or SLC7A5 or SLC36A1 or SLC7A10 or SLC7A1 or SLC43A1 or SLC7A7 or SLC7A3 or SLC43A2. PMID 12930836, 16288981, 911815, 10049700, 10574970, 11389679, 11557028, 11564694, 12824232, 14574404.
- alanine [cytosol] + glutamine [extracellular] ⇌ alanine [extracellular] + glutamine [cytosol]. MAR05473, encoded by SLC7A5 or SLC7A10 or SLC3A2. PMID 14770309, 14770310.
- alanine [extracellular] + Na+ [extracellular] → alanine [cytosol] + Na+ [cytosol]. MAR05305, encoded by SLC7A2 or SLC6A15 or SLC1A5 or SLC38A1 or SLC1A4 or SLC38A2 or SLC38A4 or SLC7A1 or SLC7A3 or SLC6A19. PMID 12845534, 10823827, 11452978, 15632147.
- alanine [cytosol] + serine [extracellular] ⇌ alanine [extracellular] + serine [cytosol]. MAR05474, encoded by SLC7A5. PMID 14770309, 14770310.
- alanine [extracellular] + H+ [cytosol] + 2 Na+ [extracellular] → alanine [cytosol] + H+ [extracellular] + 2 Na+ [cytosol]. MAR05307, encoded by SLC38A5 or SLC38A3.
- alanine [cytosol] + methionine [extracellular] ⇌ alanine [extracellular] + methionine [cytosol]. MAR05475, encoded by SLC7A5. PMID 14770309, 14770310.
- alanine [cytosol] + tryptophan [extracellular] ⇌ alanine [extracellular] + tryptophan [cytosol]. MAR05476, encoded by SLC7A5. PMID 14770309, 14770310.
- alanine [cytosol] + phenylalanine [extracellular] ⇌ alanine [extracellular] + phenylalanine [cytosol]. MAR05477, encoded by SLC7A5. PMID 14770309, 14770310.
- alanine [cytosol] + tyrosine [extracellular] ⇌ alanine [extracellular] + tyrosine [cytosol]. MAR05478, encoded by SLC7A5. PMID 14770309, 14770310.
- alanine [cytosol] + cysteine [extracellular] ⇌ alanine [extracellular] + cysteine [cytosol]. MAR05479, encoded by SLC7A5. PMID 14770309, 14770310.
- alanine [cytosol] + leucine [extracellular] ⇌ alanine [extracellular] + leucine [cytosol]. MAR05480, encoded by SLC7A5. PMID 14770309, 14770310.
- alanine [cytosol] + proline [extracellular] ⇌ alanine [extracellular] + proline [cytosol]. MAR05481, encoded by SLC7A5. PMID 14770309, 14770310.
- alanine [cytosol] + asparagine [extracellular] ⇌ alanine [extracellular] + asparagine [cytosol]. MAR05482, encoded by SLC7A5. PMID 14770309, 14770310.
- alanine [cytosol] + valine [extracellular] ⇌ alanine [extracellular] + valine [cytosol]. MAR05483, encoded by SLC7A5. PMID 14770309, 14770310.
- alanine [cytosol] + threonine [extracellular] ⇌ alanine [extracellular] + threonine [cytosol]. MAR05484, encoded by SLC7A5. PMID 14770309, 14770310.